Glucosinolate biosynthesis in an organism or community that the file does not name
Subsystem of Model Exported from COBRA Toolbox (emilpaulitz/PCM), a genome-scale metabolic model of an organism or community that the file does not name. It holds 29 reactions and 10 genes.

1. 2-(3'-methylthio)propylmalate hydroxymutase (R08624_EXP_1)
   2-(3'-Methylthio)propylmalic acid → 3-(3'-Methylthio)propylmalic acid  (chloroplast)
   Genes: ATShahdara_2G41170
   Note: Imported from aragem model, gpr from Uniprot

2. 2-(3'-methylthio)propylmalate hydroxymutase (R08624_EXP_2)
   2-(3'-Methylthio)propylmalic acid → 3-(3'-Methylthio)propylmalic acid  (chloroplast)
   Genes: ATShahdara_3G54430
   Note: Imported from aragem model, gpr from Uniprot

3. 2-(3'-methylthio)propylmalate hydroxymutase (R08624_EXP_3)
   2-(3'-Methylthio)propylmalic acid → 3-(3'-Methylthio)propylmalic acid  (chloroplast)
   Genes: ATShahdara_4G20330
   Note: Imported from aragem model, gpr from Uniprot

4. 2-(3'-methylthio)butylmalate hydroxymutase (R08628_EXP_1)
   2-(4'-Methylthio)butylmalic acid → 3-(4'-Methylthio)butylmalic acid  (chloroplast)
   Genes: ATShahdara_2G41170
   Note: Imported from aragem model, gpr from Uniprot

5. 2-(3'-methylthio)butylmalate hydroxymutase (R08628_EXP_2)
   2-(4'-Methylthio)butylmalic acid → 3-(4'-Methylthio)butylmalic acid  (chloroplast)
   Genes: ATShahdara_3G54430
   Note: Imported from aragem model, gpr from Uniprot

6. 2-(3'-methylthio)butylmalate hydroxymutase (R08628_EXP_3)
   2-(4'-Methylthio)butylmalic acid → 3-(4'-Methylthio)butylmalic acid  (chloroplast)
   Genes: ATShahdara_4G20330
   Note: Imported from aragem model, gpr from Uniprot

7. 2-(3'-methylthio)pentylmalate hydroxymutase (R08634_EXP_1)
   2-(5'-Methylthio)pentylmalic acid → 3-(5'-Methylthio)pentylmalic acid  (chloroplast)
   Genes: ATShahdara_2G41170
   Note: Imported from aragem model, gpr from Uniprot

8. 2-(3'-methylthio)pentylmalate hydroxymutase (R08634_EXP_2)
   2-(5'-Methylthio)pentylmalic acid → 3-(5'-Methylthio)pentylmalic acid  (chloroplast)
   Genes: ATShahdara_3G54430
   Note: Imported from aragem model, gpr from Uniprot

9. 2-(3'-methylthio)pentylmalate hydroxymutase (R08634_EXP_3)
   2-(5'-Methylthio)pentylmalic acid → 3-(5'-Methylthio)pentylmalic acid  (chloroplast)
   Genes: ATShahdara_4G20330
   Note: Imported from aragem model, gpr from Uniprot

10. 2-(3'-methylthio)hexylmalate hydroxymutase (R08641_EXP_1)
   2-(6'-Methylthio)hexylmalic acid → 3-(6'-Methylthio)hexylmalic acid  (chloroplast)
   Genes: ATShahdara_2G41170
   Note: Imported from aragem model, gpr from Uniprot

11. 2-(3'-methylthio)hexylmalate hydroxymutase (R08641_EXP_2)
   2-(6'-Methylthio)hexylmalic acid → 3-(6'-Methylthio)hexylmalic acid  (chloroplast)
   Genes: ATShahdara_3G54430
   Note: Imported from aragem model, gpr from Uniprot

12. 2-(3'-methylthio)hexylmalate hydroxymutase (R08641_EXP_3)
   2-(6'-Methylthio)hexylmalic acid → 3-(6'-Methylthio)hexylmalic acid  (chloroplast)
   Genes: ATShahdara_4G20330
   Note: Imported from aragem model, gpr from Uniprot

13. 2-(3'-methylthio)heptylmalate hydroxymutase (R08645_EXP_1)
   2-(7'-Methylthio)heptylmalic acid → 3-(7'-Methylthio)heptylmalic acid  (chloroplast)
   Genes: ATShahdara_2G41170
   Note: Imported from aragem model, gpr from Uniprot

14. 2-(3'-methylthio)heptylmalate hydroxymutase (R08645_EXP_2)
   2-(7'-Methylthio)heptylmalic acid → 3-(7'-Methylthio)heptylmalic acid  (chloroplast)
   Genes: ATShahdara_3G54430
   Note: Imported from aragem model, gpr from Uniprot

15. 2-(3'-methylthio)heptylmalate hydroxymutase (R08645_EXP_3)
   2-(7'-Methylthio)heptylmalic acid → 3-(7'-Methylthio)heptylmalic acid  (chloroplast)
   Genes: ATShahdara_4G20330
   Note: Imported from aragem model, gpr from Uniprot

16. L-Leucine:2-oxoglutarate aminotransferase (R01090), EC 2.6.1.42
   alpha-Ketoglutarate, 2-Oxoglutarate + L-Leucine → Glutamate + 4-Methyl-2-oxopentanoate  (chloroplast)
   Genes: ATShahdara_3G45570

17. L-Leucine:2-oxoglutarate aminotransferase (reversible) (R01090_REV), EC 2.6.1.42
   Glutamate + 4-Methyl-2-oxopentanoate → alpha-Ketoglutarate, 2-Oxoglutarate + L-Leucine  (chloroplast)
   Genes: ATShahdara_3G45570

18. L-Valine:2-oxoglutarate aminotransferase (R01214), EC 2.6.1.42
   alpha-Ketoglutarate, 2-Oxoglutarate + L-Valine → Glutamate + 3-Methyl-2-oxobutanoate  (chloroplast)
   Genes: ATShahdara_3G45570

19. L-Valine:2-oxoglutarate aminotransferase (reversible) (R01214_REV), EC 2.6.1.42
   Glutamate + 3-Methyl-2-oxobutanoate → alpha-Ketoglutarate, 2-Oxoglutarate + L-Valine  (chloroplast)
   Genes: ATShahdara_3G45570

20. L-Isoleucine:2-oxoglutarate aminotransferase (R02199), EC 2.6.1.42
   alpha-Ketoglutarate, 2-Oxoglutarate + H+, proton + L-Isoleucine → Glutamate + (S)-3-Methyl-2-oxopentanoic acid  (chloroplast)
   Genes: ATShahdara_3G45570

21. L-Isoleucine:2-oxoglutarate aminotransferase (reversible) (R02199_REV), EC 2.6.1.42
   Glutamate + (S)-3-Methyl-2-oxopentanoic acid → alpha-Ketoglutarate, 2-Oxoglutarate + H+, proton + L-Isoleucine  (chloroplast)
   Genes: ATShahdara_3G45570

22. L-methionine:2-oxo-acid aminotransferase (R08618)
   L-Methionine + 2-Oxo acid → L-Amino acid + 4-Methylthio-2-oxobutanoic acid  (chloroplast)
   Genes: ATShahdara_3G45570
   Note: Evidence and GPR from Uniprot or BRENDA

23. tetrahomomethionine:2-oxo-acid aminotransferase (R08638_EXP_1)
   L-Amino acid + 2-Oxo-8-methylthiooctanoic acid → 2-Oxo acid + Tetrahomomethionine  (chloroplast)
   Genes: ATShahdara_2G17210
   Note: Imported from aragem model, gpr from Uniprot

24. tetrahomomethionine:2-oxo-acid aminotransferase (R08638_EXP_2)
   L-Amino acid + 2-Oxo-8-methylthiooctanoic acid → 2-Oxo acid + Tetrahomomethionine  (chloroplast)
   Genes: ATShahdara_2G21450
   Note: Imported from aragem model, gpr from Uniprot

25. tetrahomomethionine:2-oxo-acid aminotransferase (R08638_EXP_3)
   L-Amino acid + 2-Oxo-8-methylthiooctanoic acid → 2-Oxo acid + Tetrahomomethionine  (chloroplast)
   Genes: ATShahdara_2G27450
   Note: Imported from aragem model, gpr from Uniprot

26. tetrahomomethionine:2-oxo-acid aminotransferase (R08638_EXP_4)
   L-Amino acid + 2-Oxo-8-methylthiooctanoic acid → 2-Oxo acid + Tetrahomomethionine  (chloroplast)
   Genes: ATShahdara_3G45570
   Note: Imported from aragem model, gpr from Uniprot

27. tetrahomomethionine:2-oxo-acid aminotransferase (R08638_EXP_5)
   L-Amino acid + 2-Oxo-8-methylthiooctanoic acid → 2-Oxo acid + Tetrahomomethionine  (chloroplast)
   Genes: ATShahdara_4G38910
   Note: Imported from aragem model, gpr from Uniprot

28. tetrahomomethionine:2-oxo-acid aminotransferase (R08638_EXP_6)
   L-Amino acid + 2-Oxo-8-methylthiooctanoic acid → 2-Oxo acid + Tetrahomomethionine  (chloroplast)
   Genes: ATShahdara_4G42630
   Note: Imported from aragem model, gpr from Uniprot

29. tetrahomomethionine:2-oxo-acid aminotransferase (R08638_EXP_7)
   L-Amino acid + 2-Oxo-8-methylthiooctanoic acid → 2-Oxo acid + Tetrahomomethionine  (chloroplast)
   Genes: ATShahdara_5G56500
   Note: Imported from aragem model, gpr from Uniprot